Murein Recycling in Eisenbergiella tayi NML 110608
Subsystem of EMBL GEMs Eisenbergiella tayi NML 110608, a genome-scale metabolic model of Eisenbergiella tayi NML 110608. It holds 8 reactions and 3 genes.
The model file names no subsystems; reactions are grouped by the subsystem or pathway that their identifiers have in BiGG, VMH, KEGG or MetaCyc, so a group may be only a fragment of its pathway.

1. Murein L,D-endopeptidase (murein5px3p) (periplasm)
   H2O + Two disacharide linked murein units, pentapeptide corsslinked tripeptide (A2pm->A2pm) (middle of chain) -> Two linked disacharide pentapeptide and tripeptide murein units (uncrosslinked, middle of chain)  (periplasm)
   Genes: BLA28_RS18760 or WP_069151722.1

2. Murein lytic transglycosylase (murein4p3p) (periplasm)
   Two linked disacharide tetrapeptide and tripeptide murein units (uncrosslinked, middle of chain) -> N-Acetyl-D-glucosamine(anhydrous)N-Acetylmuramyl-tripeptide + N-Acetyl-D-glucosamine(anhydrous)N-Acetylmuramyl-tetrapeptide  (periplasm)

3. N-Acetyl-D-glucosamine(anhydrous)N-Acetylmuramyl-tripeptide amidase (periplasm)
   N-Acetyl-D-glucosamine(anhydrous)N-Acetylmuramyl-tripeptide + H2O -> L-alanine-D-glutamate-meso-2,6-diaminoheptanedioate + N-Acetyl-D-glucosamine(anhydrous)N-Acetylmuramic acid  (periplasm)

4. Tripeptide (LalaDgluMdap) transport via ABC system (periplasm)
   ATP [cytosol] + H2O [cytosol] + L-alanine-D-glutamate-meso-2,6-diaminoheptanedioate [periplasm] -> L-alanine-D-glutamate-meso-2,6-diaminoheptanedioate [cytosol] + ADP [cytosol] + H+ [cytosol] + Phosphate [cytosol]

5. L-alanyl-gamma-D-glutamyl-meso-diaminopimelate hydrolase
   L-alanine-D-glutamate-meso-2,6-diaminoheptanedioate + H2O -> Meso-2,6-Diaminoheptanedioate + L-alanine-D-glutamate  (cytosol)

6. L-alanyl-gamma-glutamate epimerase, EC 5.1.1.20
   L-alanine-D-glutamate <-> L-alanine-L-glutamate  (cytosol)

7. L-alanyl-gamma-L-glutamate peptidase, EC 3.4.13.18
   L-alanine-L-glutamate + H2O -> L-Alanine + L-Glutamate  (cytosol)
   Genes: WP_069153871.1

8. N-Acetyl-D-glucosamine(anhydrous)N-Acetylmuramyl-tetrapeptide amidase (periplasm)
   N-Acetyl-D-glucosamine(anhydrous)N-Acetylmuramyl-tetrapeptide + H2O -> L-alanine-D-glutamate-meso-2,6-diaminoheptanedioate-D-alanine + N-Acetyl-D-glucosamine(anhydrous)N-Acetylmuramic acid  (periplasm)

Genes: WP_069153871.1, BLA28_RS18760, WP_069151722.1